One subsystem of Generated by homology with MetaCyc database (JunGeng/Microbiota-D3), a genome-scale metabolic model of Clostridium sp.: 3 reactions and 3 genes.

- 2-oxoglutarate + L-ornithine <=> L-glutamate + L-glutamate-5-semialdehyde in the system. ornithine aminotransferase;ornithine delta-transaminase;ornithine delta-aminotransferase;ornithine-delta-aminotransferase (EC 2.6.1.13), encoded by WP_008402988.1. Rhea 25160; KEGG R00667.
- ATP + L-glutamate => ADP + gamma-L-glutamyl 5-phosphate in the system. glutamate 5-kinase;gamma-glutamyl kinase (EC 2.7.2.11), encoded by WP_008400827.1 or WP_008401535.1. Rhea 14878; KEGG R00239.
- gamma-L-glutamyl 5-phosphate + NADPH + H+ => L-glutamate-5-semialdehyde + NADP+ + phosphate in the system. glutamate-5-semialdehyde dehydrogenase;gamma-glutamyl phosphate reductase (EC 1.2.1.41), encoded by WP_008401535.1. Rhea 19543; KEGG R03313.

Subsystem: L-Ndelta-acetylornithine biosynthesis